One subsystem of AGORA 1.03 Lactobacillus johnsonii NCC 533, a genome-scale metabolic model of Lactobacillus johnsonii NCC 533: 9 reactions and 1 gene.

reaction | equation | compartment | EC | gene rule | PMID
acetyl-CoA C-acyltransferase (butanoyl-CoA) (r) | Acetyl-CoA + Butanoyl-CoA ⇌ 3-Oxohexanoyl-CoA + CoA | cytosol | 2.3.1.16, 2.3.1.9 | 257314.11.peg.1448 or 257314.11.peg.1448 | -
acetyl-CoA C-acyltransferase (hexanoyl-CoA) (r) | Acetyl-CoA + Hexanoyl-CoA (n-C6:0CoA) ⇌ 3-Oxooctanoyl-CoA + CoA | cytosol | 2.3.1.9 | 257314.11.peg.1448 | -
acetyl-CoA C-acyltransferase (octanoyl-CoA) (r) | Acetyl-CoA + Octanoyl-CoA (n-C8:0CoA) ⇌ 3-Oxodecanoyl-CoA + CoA | cytosol | 2.3.1.16, 2.3.1.9 | 257314.11.peg.1448 | -
acetyl-CoA C-acyltransferase (decanoyl-CoA) (r) | Acetyl-CoA + Decanoyl-CoA (n-C10:0CoA) ⇌ 3-Oxododecanoyl-CoA + CoA | cytosol | 2.3.1.9 | 257314.11.peg.1448 | -
acetyl-CoA C-acyltransferase (dodecanoyl-CoA) (r) | Acetyl-CoA + Dodecanoyl-CoA (n-C12:0CoA) ⇌ 3-Oxotetradecanoyl-CoA + CoA | cytosol | 2.3.1.16, 2.3.1.9 | 257314.11.peg.1448 | -
acetyl-CoA C-acyltransferase (tetradecanoyl-CoA) (r) | Acetyl-CoA + Tetradecanoyl-CoA (n-C14:0CoA) ⇌ 3-oxopalmitoyl-CoA(4-) + CoA | cytosol | 2.3.1.155, 2.3.1.16, 2.3.1.9 | 257314.11.peg.1448 | -
Acetyl Coenzyme A Carboxylase | Acetyl-CoA + ATP + Bicarbonate → ADP + H+ + Malonyl-CoA + phosphate | cytosol | 6.4.1.2 | - | -
Malonyl Coenzyme A-Acp Transacylase | acyl carrier protein + Malonyl-CoA ⇌ CoA + Malonyl-[acyl-carrier protein] | cytosol | 2.3.1.-, 2.3.1.0, 2.3.1.39 | - | -
Acetyl Coenzyme A Acp Transacylase | acyl carrier protein + Acetyl-CoA ⇌ Acetyl-ACP + CoA | cytosol | 2.3.1.-, 2.3.1.179, 2.3.1.180 | - | -

Subsystem: Fatty acid oxidation